KBase model GCF_001558255.1: Arginine and proline metabolism
Organism: Grimontia hollisae
21 reactions and 18 genes.
The model file names no subsystems; reactions are grouped by the subsystem or pathway that their identifiers have in BiGG, VMH, KEGG or MetaCyc, so a group may be only a fragment of its pathway.

reaction | equation | compartment | EC | gene rule | PMID
N2-succinyl-L-ornithine:2-oxoglutarate 5-aminotransferase | 2-Oxoglutarate + N2-Succinyl-L-ornithine <-> L-Glutamate + N-Succinyl-L-glutamate 5-semialdehyde | cytosol | 2.6.1.13, 2.6.1.81 | AL542_RS08320 | -
Acetyl-CoA:L-glutamate N-acetyltransferase | Acetyl-CoA + L-Glutamate -> CoA + H+ + N-Acetyl-L-glutamate | cytosol | 2.3.1.1 | AL542_RS06270 and AL542_RS08430 | -
ATP:N-acetyl-L-glutamate 5-phosphotransferase | ATP + N-Acetyl-L-glutamate <-> ADP + n-acetylglutamyl-phosphate | cytosol | 2.7.2.8 | AL542_RS08440 | -
N-acetyl-L-glutamate-5-semialdehyde:NADP+ 5-oxidoreductase (phosphrylating) | NADPH + H+ + n-acetylglutamyl-phosphate -> NADP + Phosphate + 2-Acetamido-5-oxopentanoate | cytosol | 1.2.1.38 | AL542_RS08445 | -
N2-Acetyl-L-ornithine:2-oxoglutarate aminotransferase | 2-Oxoglutarate + N-Acetylornithine <-> L-Glutamate + 2-Acetamido-5-oxopentanoate | cytosol | 2.6.1.11 | AL542_RS08320 | -
N-succinyl-L-glutamate amidohydrolase | H2O + N-Succinyl-L-glutamate <-> L-Glutamate + Succinate | cytosol | 3.5.1.96 | AL542_RS17255 | -
N2-Acetyl-L-ornithine:L-glutamate N-acetyltransferase | L-Glutamate + N-Acetylornithine -> Ornithine + N-Acetyl-L-glutamate | cytosol | 2.3.1.35 | - | -
Carbamoyl-phosphate:L-ornithine carbamoyltransferase | Ornithine + Carbamoylphosphate -> Phosphate + H+ + Citrulline | cytosol | 2.1.3.3 | AL542_RS12040 | -
N-succinyl-L-glutamate 5-semialdehyde:NAD+ oxidoreductase | H2O + NAD + N-Succinyl-L-glutamate 5-semialdehyde -> NADH + 2 H+ + N-Succinyl-L-glutamate | cytosol | 1.2.1.-, 1.2.1.71 | AL542_RS08310 | -
Proline dehydrogenase | FAD + L-Proline <-> FADH2 + 1-Pyrroline-5-carboxylate | cytosol | 1.5.99.8 | AL542_RS00220 | -
L-Proline:NADP+ 5-oxidoreductase | NADP + L-Proline <-> NADPH + 2 H+ + 1-Pyrroline-5-carboxylate | cytosol | 1.5.1.2 | gcvH | -
L-Proline:NAD+ 5-oxidoreductase | NAD + L-Proline <-> NADH + 2 H+ + 1-Pyrroline-5-carboxylate | cytosol | 1.5.1.2 | gcvH | -
L-arginine carboxy-lyase (agmatine-forming) | L-Arginine + H+ -> CO2 + Agmatine | cytosol | 4.1.1.19 | AL542_RS13745 | -
Agmatine amidinohydrolase | H2O + Agmatine -> Urea + Putrescine | cytosol | 3.5.3.11 | tesA | -
succinyl-CoA:L-arginine N2-succinyltransferase | L-Arginine + Succinyl-CoA -> CoA + H+ + N2-Succinyl-L-arginine | cytosol | 2.3.1.109 | fkpA | -
L-Arginine amidinohydrolase | H2O + L-Arginine -> Ornithine + Urea | cytosol | 3.5.3.1 | AL542_RS03250 | -
trans-4-Hydroxy-L-proline:(acceptor) oxidoreductase | FAD + trans-4-Hydroxy-L-proline <-> FADH2 + 3-Hydroxy-L-1-pyrroline-5-carboxylate | cytosol | 1.5.-.- | AL542_RS00220 | -
L-glutamate-5-semialdehyde:NADP+ 5-oxidoreductase (phosphorylating) | NADPH + H+ + L-Glutamyl 5-phosphate -> NADP + Phosphate + L-Glutamate5-semialdehyde | cytosol | 1.2.1.41 | AL542_RS13325 | -
L-glutamate 5-semialdehyde dehydratase (spontaneous) | L-Glutamate5-semialdehyde -> H2O + H+ + 1-Pyrroline-5-carboxylate | cytosol | - | - | -
L-Glutamate 5-semialdehyde:NAD+ oxidoreductase | H2O + NAD + L-Glutamate5-semialdehyde -> NADH + L-Glutamate + 2 H+ | cytosol | 1.2.1.88, 1.5.1.12 | AL542_RS00220 | -
Urea-1-carboxylate amidohydrolase | H2O + 3 H+ + Allophanate -> 2 CO2 + 2 NH3 | cytosol | 3.5.1.54 | ectB and AL542_RS03400 and ectA | -